Pentose phosphate pathway in [Clostridium] scindens 2 (metagenomic species pangenome msp_0109)
Subsystem of Gut microbiome atlas model msp_0109, a genome-scale metabolic model of [Clostridium] scindens 2 (metagenomic species pangenome msp_0109). It holds 21 reactions.
The model file names no subsystems; reactions are grouped by the subsystem or pathway that their identifiers have in BiGG, VMH, KEGG or MetaCyc, so a group may be only a fragment of its pathway.

1. ATP:D-ribose 5-phosphotransferase, EC 2.7.1.15
   ATP + D-Ribose => ADP + ribose-5-phosphate  (cytosol)

2. ATP:D-ribose-5-phosphate pyrophosphotransferase, EC 2.7.6.1
   ATP + ribose-5-phosphate => AMP + PRPP  (cytosol)

3. D-Ribose-5-phosphate ketol-isomerase, EC 5.3.1.6
   ribose-5-phosphate <=> D-Ribulose5-phosphate  (cytosol)

4. 6-Phospho-D-gluconate:NADP+ 2-oxidoreductase (decarboxylating), EC 1.1.1.44
   NADP + 6-Phospho-D-gluconate <=> NADPH + CO2 + D-Ribulose5-phosphate  (cytosol)

5. D-Ribulose-5-phosphate 3-epimerase, EC 5.1.3.1
   D-Ribulose5-phosphate <=> D-Xylulose5-phosphate  (cytosol)

6. D-Ribose 1,5-phosphomutase, EC 5.4.2.2, 5.4.2.7
   Ribose 1-phosphate <=> ribose-5-phosphate  (cytosol)

7. beta-D-Glucose:NAD+ 1-oxoreductase, EC 1.1.1.47
   NAD + beta-D-Glucose <=> NADH + H+ + Gluconolactone  (cytosol)

8. beta-D-Glucose:NADP+ 1-oxoreductase, EC 1.1.1.47
   NADP + beta-D-Glucose <=> NADPH + H+ + Gluconolactone  (cytosol)

9. D-gluconate hydro-lyase, EC 4.2.1.39
   GLCN => H2O + 2-keto-3-deoxygluconate  (cytosol)

10. ATP:2-dehydro-3-deoxy-D-gluconate 6-phosphotransferase, EC 2.7.1.45
   ATP + 2-keto-3-deoxygluconate => ADP + 2-Keto-3-deoxy-6-phosphogluconate  (cytosol)

11. 2-dehydro-3-deoxy-D-gluconate-6-phosphate, EC 4.1.2.14
   2-Keto-3-deoxy-6-phosphogluconate <=> Pyruvate + Glyceraldehyde3-phosphate  (cytosol)

12. 2-Deoxy-D-ribose-5-phosphate acetaldehyde-lyase, EC 4.1.2.4
   deoxyribose-5-phosphate <=> Acetaldehyde + Glyceraldehyde3-phosphate  (cytosol)

13. Sedoheptulose-7-phosphate:D-glyceraldehyde-3-phosphate, EC 2.2.1.1
   Glyceraldehyde3-phosphate + Sedoheptulose7-phosphate => ribose-5-phosphate + D-Xylulose5-phosphate  (cytosol)

14. Sedoheptulose-7-phosphate:D-glyceraldehyde-3-phosphate, EC 2.2.1.2
   Glyceraldehyde3-phosphate + Sedoheptulose7-phosphate <=> D-fructose-6-phosphate + D-Erythrose4-phosphate  (cytosol)

15. ATP:D-Gluconate 6-phosphotransferase, EC 2.7.1.12
   ATP + GLCN => ADP + 6-Phospho-D-gluconate  (cytosol)

16. beta-D-Glucose-6-phosphate:NADP+ 1-oxoreductase, EC 1.1.1.49
   NADP + beta-D-Glucose 6-phosphate <=> NADPH + H+ + 6-phospho-D-glucono-1-5-lactone  (cytosol)

17. 6-Phospho-D-glucono-1,5-lactone lactonohydrolase, EC 3.1.1.31
   H2O + 6-phospho-D-glucono-1-5-lactone => H+ + 6-Phospho-D-gluconate  (cytosol)

18. 2-Deoxy-D-ribose 1-phosphate 1,5-phosphomutase, EC 5.4.2.7
   deoxyribose-1-phosphate <=> deoxyribose-5-phosphate  (cytosol)

19. Deoxyribokinase, EC 2.7.1.15
   ADP + deoxyribose-5-phosphate <=> ATP + Thyminose  (cytosol)

20. glyceraldehyde ferredoxin oxidoreductase, EC 1.2.7.5
   H2O + D-Glyceraldehyde + Oxidizedferredoxin <=> H+ + Glycerate + Reducedferredoxin  (cytosol)

21. glycerate kinase, EC 2.7.1.31
   ATP + Glycerate => ADP + 2-Phospho-D-glycerate  (cytosol)